GCF_001561955.1-checkpoint (canc1993/cheshire-gapfilling): Oxidative Phosphorylation
Organism: an organism or community that the file does not name
20 reactions and 18 genes.
The model file names no subsystems; reactions are grouped by the subsystem or pathway that their identifiers have in BiGG, VMH, KEGG or MetaCyc, so a group may be only a fragment of its pathway.

- ADP [cytosol] + Phosphate [cytosol] + 4 H+ [periplasm] → ATP [cytosol] + 3 H+ [cytosol] + H2O [cytosol]. ATP synthase (four protons for one ATP) (periplasm) (EC 3.6.3.14), encoded by G_WP_066047004_1 or WP_066047927.1.
- ATP [cytosol] + H2O [cytosol] + Calcium [extracellular space] → ADP [cytosol] + Calcium [cytosol] + H+ [cytosol] + Phosphate [cytosol]. Calcium transport via ABC system (EC 3.6.3.8), encoded by G_WP_066046565_1 or WP_066047024.1.
- 2 H+ [cytosol] + H2 [cytosol] + Ubiquinone-8 [cytosol] → Ubiquinol-8 [cytosol] + 2 H+ [periplasm]. Hydrogenase (ubiquinone-8: 2 protons) (periplasm), encoded by WP_066048202.1.
- L-Lactate + Ubiquinone-8 → Pyruvate + Ubiquinol-8 in the cytosol. L-Lactate dehydrogenase (ubiquinone) (EC 1.1.2.3), encoded by WP_066046539.1.
- 4 H+ [cytosol] + NADH [cytosol] + Ubiquinone-8 [cytosol] → NAD+ [cytosol] + Ubiquinol-8 [cytosol] + 3 H+ [periplasm]. NADH dehydrogenase (ubiquinone-8 & 3 protons) (periplasm) (EC 1.6.5.3), encoded by WP_066046671.1.
- H+ + NADH + Ubiquinone → NAD+ + Ubiquinol in the cytosol. NADH2r, encoded by WP_066049215.1.
- H+ + NADH + Ubiquinone-8 → NAD+ + Ubiquinol-8 in the cytosol. NADH dehydrogenase (ubiquinone-8 ), encoded by G_WP_066049215_1 or WP_066049224.1.
- NAD+ + NADPH → NADH + NADP+ in the cytosol. NAD transhydrogenase (EC 1.6.1.3), encoded by WP_066049045.1.
- 5 H+ + 3 NADH + Nitrite → 2 H2O + 3 NAD+ + Ammonium in the cytosol. Nitrite Reductase (NADH) (EC 1.7.1.4), encoded by G_WP_066046518_1 or WP_066049045.1.
- H+ + NADPH + Oxidized thioredoxin → NADP+ + Reduced thioredoxin in the cytosol. Thioredoxin reductase (NADPH) (EC 1.8.1.9), encoded by G_WP_066046587_1 or WP_066050055.1 or WP_066051180.1 or WP_066053267.1 or (G_WP_066046587_1 and WP_066050055.1) or (G_WP_066046587_1 and WP_066051180.1).
- L-Lactate + Menaquinone 8 → Menaquinol 8 + Pyruvate in the cytosol. L-Lactate dehydrogenase (menaquinone) (EC 1.1.2.3), encoded by WP_066046539.1.
- Menaquinol 8 [cytosol] + Trithionate [periplasm] → 4 H+ [cytosol] + Menaquinone 8 [cytosol] + Sulfite [periplasm] + Thiosulfate [periplasm]. Trithionate Reductase, no gene assigned.
- H+ + Menaquinone 8 + NADH → Menaquinol 8 + NAD+ in the cytosol. NADH dehydrogenase (menaquinone-8 & 0 protons), encoded by G_WP_066049215_1 or WP_066049224.1.
- 4 H+ [cytosol] + Menaquinone 8 [cytosol] + NADH [cytosol] → Menaquinol 8 [cytosol] + NAD+ [cytosol] + 3 H+ [periplasm]. NADH dehydrogenase (menaquinone-8 & 3 protons) (periplasm) (EC 1.6.5.3), encoded by G_WP_066046671_1 or WP_066049221.1.
- 3 H+ [cytosol] + Menaquinone 8 [cytosol] + NADH [cytosol] → Menaquinol 8 [cytosol] + NAD+ [cytosol] + 2 H+ [extracellular space]. NADH dehydrogenase (menaquinone-8 & 2 protons) (EC 1.6.5.3), encoded by WP_066049224.1.
- H+ + Menaquinone 8 + NADPH → Menaquinol 8 + NADP+ in the cytosol. NADPH Quinone Reductase (Menaquinone-8), encoded by WP_066053267.1.
- 2-Demethylmenaquinone 8 [cytosol] + 4 H+ [cytosol] + NADH [cytosol] → 2-Demethylmenaquinol 8 [cytosol] + NAD+ [cytosol] + 3 H+ [periplasm]. NADH dehydrogenase (demethylmenaquinone-8 & 3 protons) (periplasm) (EC 1.6.5.3), encoded by WP_066046671.1.
- 2-Demethylmenaquinol 8 [cytosol] + H+ [extracellular space] + Trimethylamine N-oxide [extracellular space] → 2-Demethylmenaquinone 8 [cytosol] + H2O [extracellular space] + Trimethylamine [extracellular space]. Trimethylamine N-oxide reductase (demethylmenaquinol 8), no gene assigned.
- 2-Demethylmenaquinone 8 [cytosol] + 3.8 H+ [cytosol] + NADH [cytosol] → 2-Demethylmenaquinol 8 [cytosol] + NAD+ [cytosol] + 2.8 H+ [extracellular space]. NADH dehydrogenase (demethylmenaquinone-8 & 2.8 protons) (EC 1.6.5.3), encoded by WP_066049224.1.
- 2-Demethylmenaquinone 8 + H+ + NADH → 2-Demethylmenaquinol 8 + NAD+ in the cytosol. NADH dehydrogenase (demethylmenaquinone-8 & 0 protons), encoded by G_WP_066049215_1 or WP_066049224.1.